beta-Alanine metabolism in Wolinella succinogenes DSM 1740
Subsystem of 273121.8 (emmamglass/PATHGENN), a genome-scale metabolic model of Wolinella succinogenes DSM 1740. It holds 3 reactions and 4 genes.
The model file names no subsystems; reactions are grouped by the subsystem or pathway that their identifiers have in BiGG, VMH, KEGG or MetaCyc, so a group may be only a fragment of its pathway.
Identifiers like sme:SMa0151 are KEGG genes, often of other species, which seem to stand in for this genome's matching genes.

1. Malonyl-CoA Decarboxylase, EC 4.1.1.9
   Malonyl-CoA + H+ => CO2 + Acetyl-CoA  (cytosol)
   Genes: sme:SMa0151

2. L-Aspartate 1-Carboxy-Lyase (Beta-Alanine-Forming), EC 4.1.1.11, 4.1.1.15
   L-Aspartate + H+ => beta-Alanine + CO2  (cytosol)
   Genes: hey:MWE_1561 or wsu:WS1682

3. Pantoate:Beta-Alanine Ligase (Amp-Forming), EC 6.3.2.1
   ATP + beta-Alanine + Pantoate => PPi + AMP + 2 H+ + PAN  (cytosol)
   Genes: wsu:WS0112